EMBL GEMs Corynebacterium phoceense MC1: Nucleotide Metabolism
Organism: Corynebacterium phoceense MC1
3 reactions and 3 genes.
The model file names no subsystems; reactions are grouped by the subsystem or pathway that their identifiers have in BiGG, VMH, KEGG or MetaCyc, so a group may be only a fragment of its pathway.

1. Adenylate kinase (Inorganic triphosphate), EC 2.7.4.3
   AMP + Inorganic triphosphate <-> ADP + Diphosphate  (cytosol)
   Genes: BN9444_RS00265

2. CTP synthase  NH3, EC 6.3.4.2
   ATP + Ammonium + UTP -> ADP + CTP + 2 H+ + Phosphate  (cytosol)
   Genes: BN9444_RS11835

3. 5-Methylcytosine aminohydrolase, EC 3.5.4.1
   H+ + H2O + 5-Methylcytosine <-> Ammonium + Thymine  (cytosol)
   Genes: BN9444_RS02985